Tetrahydrobiopterin metabolism in Escherichia coli B171
Subsystem of AGORA2 Escherichia coli B171, a genome-scale metabolic model of Escherichia coli B171, version 2.01. It holds 3 reactions and 4 genes.

1. 6, 7-Dihydropteridine Reductase, EC 1.5.1.34
   6,7-dihydrobiopterin + H+ + NADH => NAD+ + 5,6,7,8-tetrahydrobiopterin  (cytosol)
   Genes: ECB171_RS12970

2. GTP Cyclohydrolase I, EC 3.5.4.16
   GTP + H2O => 7,8-dihydroneopterin 3-triphosphate(4-) + Formate + H+  (cytosol)
   Genes: ECB171_RS08205 or (ECB171_RS13785 or WP_001065694.1)

3. NADPH:6, 7-Dihydropteridine Oxidoreductase Ec:1.5.1.34
   6,7-dihydrobiopterin + H+ + NADPH => NADP+ + 5,6,7,8-tetrahydrobiopterin  (cytosol)
   Genes: ECB171_RS12970

Genes: ECB171_RS12970, ECB171_RS08205, ECB171_RS13785, WP_001065694.1